# Biosynthesis of cofactors - Pseudonocardia petroleophila (part 2 of 2)
KEGG pathway ppel01240
Organism: Pseudonocardia petroleophila (Prokaryotes > Bacteria > Actinomycetota > Pseudonocardia)
Derived from the reference map by orthology, which does not show that the pathway is active here.

[Riboflavin biosynthesis, plants and bacteria, GTP => riboflavin/FMN/FAD (module M00125, partly present)]
Step 1: GTP => 2,5-Diamino-6-(5-phospho-D-ribosylamino)pyrimidin-4(3H)-one. GTP + 4 H2O <=> Formate + 2,5-Diamino-6-(5-phospho-D-ribosylamino)pyrimidin-4(3H)-one + 2 Orthophosphate (R00425, EC 3.5.4.25). Catalysed by 3,4-dihydroxy 2-butanone 4-phosphate synthase / GTP cyclohydrolase II: H6H00_08210, ribB (H6H00_08495), H6H00_19360, ribB (H6H00_19670), H6H00_22775.
Step 2: 2,5-Diamino-6-(5-phospho-D-ribosylamino)pyrimidin-4(3H)-one => 5-Amino-6-(5'-phosphoribosylamino)uracil. Reaction R03459. No gene is listed for this step.
Step 3: 5-Amino-6-(5'-phosphoribosylamino)uracil => 5-Amino-6-(5'-phospho-D-ribitylamino)uracil. Reaction R03458. No gene is listed for this step.
Step 4: 5-Amino-6-(5'-phospho-D-ribitylamino)uracil => 5-Amino-6-(1-D-ribitylamino)uracil. Reaction R07280. No gene is listed for this step.
Step 5: New starting compound: D-Ribulose 5-phosphate => L-3,4-Dihydroxybutan-2-one 4-phosphate. D-Ribulose 5-phosphate <=> L-3,4-Dihydroxybutan-2-one 4-phosphate + Formate (R07281, EC 4.1.99.12). Catalysed by 3,4-dihydroxy 2-butanone 4-phosphate synthase / GTP cyclohydrolase II: H6H00_08210, ribB, H6H00_19360, H6H00_22775.
Step 6: 5-Amino-6-(1-D-ribitylamino)uracil + L-3,4-Dihydroxybutan-2-one 4-phosphate => 6,7-Dimethyl-8-(D-ribityl)lumazine. 5-Amino-6-(1-D-ribitylamino)uracil + L-3,4-Dihydroxybutan-2-one 4-phosphate <=> 6,7-Dimethyl-8-(D-ribityl)lumazine + 2 H2O + Orthophosphate (R04457, EC 2.5.1.78). Catalysed by 6,7-dimethyl-8-ribityllumazine synthase: H6H00_22780.
Step 7: 6,7-Dimethyl-8-(D-ribityl)lumazine => Riboflavin. 2 6,7-Dimethyl-8-(D-ribityl)lumazine <=> Riboflavin + 5-Amino-6-(1-D-ribitylamino)uracil (R00066, EC 2.5.1.9). Catalysed by riboflavin synthase: H6H00_22770.
Step 8: Riboflavin => FMN. ATP + Riboflavin <=> ADP + FMN (R00549, EC 2.7.1.26). Catalysed by riboflavin kinase / FMN adenylyltransferase: H6H00_16615.
Step 9: FMN => FAD. ATP + FMN <=> Diphosphate + FAD (R00161, EC 2.7.7.2). Catalysed by riboflavin kinase / FMN adenylyltransferase: H6H00_16615.

[De novo pyrimidine biosynthesis, glutamine (+ PRPP) => UMP (module M00051, partly present)]
Step 1: L-Glutamine => Carbamoyl phosphate. 2 ATP + L-Glutamine + HCO3- + H2O <=> 2 ADP + Orthophosphate + L-Glutamate + Carbamoyl phosphate (R00575, EC 6.3.5.5). Catalysed by carbamoyl-phosphate synthase large subunit: carB (H6H00_22675); carbamoyl-phosphate synthase small subunit: carA (H6H00_22670).
Step 2: Carbamoyl phosphate => N-Carbamoyl-L-aspartate. Carbamoyl phosphate + L-Aspartate <=> Orthophosphate + N-Carbamoyl-L-aspartate (R01397, EC 2.1.3.2). Catalysed by aspartate carbamoyltransferase catalytic subunit: H6H00_22660.
Step 3: N-Carbamoyl-L-aspartate => (S)-Dihydroorotate. (S)-Dihydroorotate + H2O <=> N-Carbamoyl-L-aspartate (R01993, EC 3.5.2.3). Catalysed by dihydroorotase: H6H00_22665.
Step 4: (S)-Dihydroorotate => Orotate. (S)-Dihydroorotate + NAD+ <=> Orotate + H+ + NADH (R01869, EC 1.3.1.14). Catalysed by dihydroorotate dehydrogenase (NAD+) catalytic subunit: H6H00_22795.
Step 5: Orotate + 5-Phospho-alpha-D-ribose 1-diphosphate => Orotidine 5'-phosphate. Orotidine 5'-phosphate + Diphosphate <=> Orotate + 5-Phospho-alpha-D-ribose 1-diphosphate (R01870, EC 2.4.2.10). Catalysed by orotate phosphoribosyltransferase: H6H00_09340.
Step 6: Orotidine 5'-phosphate => UMP. Orotidine 5'-phosphate <=> UMP + CO2 (R00965, EC 4.1.1.23). Catalysed by orotidine-5'-phosphate decarboxylase: pyrF (H6H00_22680).

[NAD biosynthesis, tryptophan => quinolinate => NAD (module M00912, partly present)]
Step 1: L-Tryptophan => L-Formylkynurenine. L-Tryptophan + Oxygen <=> L-Formylkynurenine (R00678, EC 1.13.11.11). Catalysed by tryptophan 2,3-dioxygenase: H6H00_21710.
Step 2: L-Formylkynurenine => L-Kynurenine. Reaction R01959. No gene is listed for this step.
Step 3: L-Kynurenine => 3-Hydroxy-L-kynurenine. Reaction R01960. No gene is listed for this step.
Step 4: 3-Hydroxy-L-kynurenine => 3-Hydroxyanthranilate. 3-Hydroxy-L-kynurenine + H2O <=> 3-Hydroxyanthranilate + L-Alanine (R02668, EC 3.7.1.3). Catalysed by kynureninase: H6H00_21705.
Step 5: 3-Hydroxyanthranilate => 2-Amino-3-carboxymuconate semialdehyde. Reaction R02665. No gene is listed for this step.
Step 6: 2-Amino-3-carboxymuconate semialdehyde => Quinolinate. Quinolinate + H2O <=> 2-Amino-3-carboxymuconate semialdehyde (R04293). Non-enzymatic.
Step 7: Quinolinate => Nicotinate D-ribonucleotide. Reaction R03348 (H6H00_27275), as in step 3 of module M00115.
Step 8: Nicotinate D-ribonucleotide => Deamino-NAD+. Reaction R03005 (H6H00_15985), as in step 4 of module M00115.
Step 9: Deamino-NAD+ => NAD+. Reaction R00257 (H6H00_10560), as in step 5 of module M00115.

[Thiamine biosynthesis, prokaryotes, AIR (+ DXP/glycine) => TMP/TPP (module M00895, partly present)]
Step 1: Sulfur-carrier protein => Adenylyl-[sulfur-carrier protein]. Reaction R07459. No gene is listed for this step.
Step 2: Adenylyl-[sulfur-carrier protein] => Thiocarboxy-[sulfur-carrier protein]. Reaction R07461. No gene is listed for this step.
Step 3: New starting compound: Glycine => Iminoglycine. Glycine + Oxygen <=> Iminoglycine + Hydrogen peroxide (R07463, EC 1.4.3.19). Catalysed by glycine oxidase: thiO (H6H00_10620).
Step 4: 1-Deoxy-D-xylulose 5-phosphate + Iminoglycine + Thiocarboxy-[sulfur-carrier protein] => 2-[(2R,5Z)-2-Carboxy-4-methylthiazol-5(2H)-ylidene]ethyl phosphate. 1-Deoxy-D-xylulose 5-phosphate + Iminoglycine + Thiocarboxy-[sulfur-carrier protein] <=> 2-[(2R,5Z)-2-Carboxy-4-methylthiazol-5(2H)-ylidene]ethyl phosphate + Sulfur-carrier protein + 2 H2O (R10247, EC 2.8.1.10). Catalysed by thiazole synthase: H6H00_10630.
Step 5: 2-[(2R,5Z)-2-Carboxy-4-methylthiazol-5(2H)-ylidene]ethyl phosphate => 2-(2-Carboxy-4-methylthiazol-5-yl)ethyl phosphate. Reaction R09977. No gene is listed for this step.
Step 6: New starting compound: Aminoimidazole ribotide => 4-Amino-2-methyl-5-(phosphooxymethyl)pyrimidine. Reaction R03472. No gene is listed for this step.
Step 7: 4-Amino-2-methyl-5-(phosphooxymethyl)pyrimidine => 4-Amino-5-hydroxymethyl-2-methylpyrimidine diphosphate. ATP + 4-Amino-2-methyl-5-(phosphooxymethyl)pyrimidine <=> ADP + 4-Amino-5-hydroxymethyl-2-methylpyrimidine diphosphate (R04509, EC 2.7.4.7). Catalysed by hydroxymethylpyrimidine/phosphomethylpyrimidine kinase: thiD (H6H00_10890).
Step 8: 4-Amino-5-hydroxymethyl-2-methylpyrimidine diphosphate + 2-(2-Carboxy-4-methylthiazol-5-yl)ethyl phosphate => Thiamin monophosphate. 4-Amino-5-hydroxymethyl-2-methylpyrimidine diphosphate + 2-(2-Carboxy-4-methylthiazol-5-yl)ethyl phosphate <=> Thiamin monophosphate + Diphosphate + CO2 (R10712, EC 2.5.1.3). Catalysed by thiamine-phosphate pyrophosphorylase: H6H00_10615.
Step 9: Thiamin monophosphate => Thiamin diphosphate. ATP + Thiamin monophosphate <=> ADP + Thiamin diphosphate (R00617, EC 2.7.4.16). Catalysed by thiamine-monophosphate kinase: H6H00_31525.

[Pantothenate biosynthesis, valine/L-aspartate => pantothenate (module M00119, partly present)]
Step 1: L-Valine <=> 3-Methyl-2-oxobutanoic acid. L-Valine + 2-Oxoglutarate <=> 3-Methyl-2-oxobutanoic acid + L-Glutamate (R01214, EC 2.6.1.42). Catalysed by branched-chain amino acid aminotransferase: H6H00_17670, H6H00_30210.
Step 2: 3-Methyl-2-oxobutanoic acid => 2-Dehydropantoate. 5,10-Methylenetetrahydrofolate + 3-Methyl-2-oxobutanoic acid + H2O <=> Tetrahydrofolate + 2-Dehydropantoate (R01226, EC 2.1.2.11). Catalysed by 3-methyl-2-oxobutanoate hydroxymethyltransferase: panB (H6H00_30790).
Step 3: 2-Dehydropantoate => (R)-Pantoate. Reaction R02472. No gene is listed for this step.
Step 4: New starting compound: L-Aspartate => beta-Alanine. L-Aspartate <=> beta-Alanine + CO2 (R00489, EC 4.1.1.11). Catalysed by aspartate 1-decarboxylase: H6H00_09960.
Step 5: (R)-Pantoate + beta-Alanine => Pantothenate. ATP + (R)-Pantoate + beta-Alanine <=> AMP + Diphosphate + Pantothenate (R02473, EC 6.3.2.1). Catalysed by pantoate--beta-alanine ligase: H6H00_09955, H6H00_19135.

[Molybdenum cofactor biosynthesis, GTP => molybdenum cofactor (module M00880, partly present)]
Step 1: GTP => (8S)-3',8-Cyclo-7,8-dihydroguanosine 5'-triphosphate. GTP + S-Adenosyl-L-methionine + Reduced acceptor <=> (8S)-3',8-Cyclo-7,8-dihydroguanosine 5'-triphosphate + 5'-Deoxyadenosine + L-Methionine + Acceptor (R09394, EC 4.1.99.22). Catalysed by GTP 3',8-cyclase: moaA (H6H00_11070).
Step 2: (8S)-3',8-Cyclo-7,8-dihydroguanosine 5'-triphosphate => Precursor Z. (8S)-3',8-Cyclo-7,8-dihydroguanosine 5'-triphosphate + H2O <=> Precursor Z + Diphosphate (R11372, EC 4.6.1.17). Catalysed by cyclic pyranopterin monophosphate synthase: moaC (H6H00_10710).
Step 3: Precursor Z => Molybdopterin. Precursor Z + 2 Thiocarboxy-[sulfur-carrier protein] <=> Molybdopterin + 2 Sulfur-carrier protein (R09395, EC 2.8.1.12). Catalysed by molybdopterin synthase catalytic subunit: H6H00_10700.
Step 4: Molybdopterin => Adenylated molybdopterin. Reaction R09726. No gene is listed for this step.
Step 5: Adenylated molybdopterin => Molybdoenzyme molybdenum cofactor. Adenylated molybdopterin + Molybdate <=> Molybdoenzyme molybdenum cofactor + AMP + H2O (R09735, EC 2.10.1.1). Catalysed by molybdopterin molybdotransferase: H6H00_04475, H6H00_10830, H6H00_16200.

[C1-unit interconversion, prokaryotes (module M00140, partly present)]
Step 1: Tetrahydrofolate => 5,10-Methylenetetrahydrofolate. 5,10-Methylenetetrahydrofolate + Glycine + H2O <=> Tetrahydrofolate + L-Serine (R00945, EC 2.1.2.1). Catalysed by glycine hydroxymethyltransferase: H6H00_13905.
Step 2: 5,10-Methylenetetrahydrofolate <=> 5,10-Methenyltetrahydrofolate. 5,10-Methylenetetrahydrofolate + NADP+ <=> 5,10-Methenyltetrahydrofolate + NADPH (R01220, EC 1.5.1.5). Catalysed by methylenetetrahydrofolate dehydrogenase (NADP+) / methenyltetrahydrofolate cyclohydrolase: H6H00_12675.
Step 3: 5,10-Methenyltetrahydrofolate <=> 10-Formyltetrahydrofolate. 5,10-Methenyltetrahydrofolate + H2O <=> 10-Formyltetrahydrofolate + H+ (R01655, EC 3.5.4.9). Catalysed by methylenetetrahydrofolate dehydrogenase (NADP+) / methenyltetrahydrofolate cyclohydrolase: H6H00_12675.
Step 4: 10-Formyltetrahydrofolate => Tetrahydrofolate. Reaction R00943. No gene is listed for this step.

[Further reactions]
* Malonyl-[acp] methyl ester => 3-Ketoglutaryl-[acp] methyl ester. Malonyl-[acp] methyl ester + Malonyl-[acyl-carrier protein] <=> 3-Ketoglutaryl-[acp] methyl ester + CO2 + Acyl-carrier protein (R10115, EC 2.3.1.179). Catalysed by 3-oxoacyl-[acyl-carrier-protein] synthase II: H6H00_17115.
* 3-Ketoglutaryl-[acp] methyl ester => 3-Hydroxyglutaryl-[acp] methyl ester. 3-Ketoglutaryl-[acp] methyl ester + NADPH + H+ <=> 3-Hydroxyglutaryl-[acp] methyl ester + NADP+ (R10116, EC 1.1.1.100). Catalysed by 3-oxoacyl-[acyl-carrier protein] reductase: H6H00_15865, H6H00_18100, H6H00_18835, H6H00_19265, H6H00_19285, H6H00_19565, H6H00_20790, fabG (H6H00_23260), H6H00_24365, fabG (H6H00_24450).
* Glutaryl-[acp] methyl ester => 3-Ketopimeloyl-[acp] methyl ester. Glutaryl-[acp] methyl ester + Malonyl-[acyl-carrier protein] <=> 3-Ketopimeloyl-[acp] methyl ester + CO2 + Acyl-carrier protein (R10119, EC 2.3.1.179). Catalysed by 3-oxoacyl-[acyl-carrier-protein] synthase II: H6H00_17115.
* 3-Ketopimeloyl-[acp] methyl ester => 3-Hydroxypimeloyl-[acp] methyl ester. 3-Ketopimeloyl-[acp] methyl ester + NADPH + H+ <=> 3-Hydroxypimeloyl-[acp] methyl ester + NADP+ (R10120, EC 1.1.1.100). Catalysed by 3-oxoacyl-[acyl-carrier protein] reductase: H6H00_15865, H6H00_18100, H6H00_18835, H6H00_19265, H6H00_19285, H6H00_19565, H6H00_20790, fabG, H6H00_24365.
* 4-Hydroxy-3-polyprenylbenzoate => 2-Polyprenylphenol. 2-Polyprenylphenol + CO2 <=> 4-Hydroxy-3-polyprenylbenzoate (R04985, EC 4.1.1.98). Catalysed by flavin prenyltransferase: H6H00_05625.
* 2-Polyprenyl-6-hydroxyphenol => 2-Polyprenyl-6-methoxyphenol. 2-Polyprenyl-6-hydroxyphenol + S-Adenosyl-L-methionine <=> 2-Polyprenyl-6-methoxyphenol + S-Adenosyl-L-homocysteine (R08769, EC 2.1.1.222). Catalysed by 2-polyprenyl-6-hydroxyphenyl methylase / 3-demethylubiquinone-9 3-methyltransferase: H6H00_20940.
* 2-Methoxy-6-all-trans-polyprenyl-1,4-benzoquinol => 5-Methoxy-2-methyl-3-(all-trans-polyprenyl)benzene-1,4-diol. S-Adenosyl-L-methionine + 2-Methoxy-6-all-trans-polyprenyl-1,4-benzoquinol <=> S-Adenosyl-L-homocysteine + 5-Methoxy-2-methyl-3-(all-trans-polyprenyl)benzene-1,4-diol (R09737, EC 2.1.1.201). Catalysed by demethylmenaquinone methyltransferase / 2-methoxy-6-polyprenyl-1,4-benzoquinol methylase: H6H00_11630.
* 3-Demethylubiquinol => Ubiquinol. S-Adenosyl-L-methionine + 3-Demethylubiquinol <=> S-Adenosyl-L-homocysteine + Ubiquinol (R12657, EC 2.1.1.64). Catalysed by 2-polyprenyl-6-hydroxyphenyl methylase / 3-demethylubiquinone-9 3-methyltransferase: H6H00_20940.
* D-Fructose 6-phosphate => D-Mannose 6-phosphate. D-Mannose 6-phosphate <=> D-Fructose 6-phosphate (R00772, EC 5.3.1.8). Catalysed by mannose-6-phosphate isomerase: manA (H6H00_13265).
* D-Mannose 1-phosphate => GDP-mannose. GTP + D-Mannose 1-phosphate <=> Diphosphate + GDP-mannose (R00885, EC 2.7.7.13). Catalysed by mannose-1-phosphate guanylyltransferase: H6H00_13195.
* 7,8-Dihydroneopterin => 6-(Hydroxymethyl)-7,8-dihydropterin. 7,8-Dihydroneopterin <=> Glycolaldehyde + 6-(Hydroxymethyl)-7,8-dihydropterin (R03504, EC 4.1.2.25). Catalysed by 7,8-dihydroneopterin aldolase/epimerase/oxygenase: folB (H6H00_08840).
* 6-(Hydroxymethyl)-7,8-dihydropterin => Dihydropteroate. 6-(Hydroxymethyl)-7,8-dihydropterin + 4-Aminobenzoate <=> Dihydropteroate + H2O (R03066, EC 2.5.1.15). Catalysed by dihydropteroate synthase: folP (H6H00_03560), folP (H6H00_08845).
* 6-Hydroxymethyl-7,8-dihydropterin diphosphate => Dihydropteroate. 6-Hydroxymethyl-7,8-dihydropterin diphosphate + 4-Aminobenzoate <=> Diphosphate + Dihydropteroate (R03067, EC 2.5.1.15). Catalysed by dihydropteroate synthase: folP.
* Dihydropteroate => Dihydrofolate. ATP + Dihydropteroate + L-Glutamate <=> ADP + Orthophosphate + Dihydrofolate (R02237, EC 6.3.2.12, 6.3.2.17). Catalysed by dihydrofolate synthase / folylpolyglutamate synthase: H6H00_15710.
* D-Glucose 1-phosphate => UDP-glucose. UTP + D-Glucose 1-phosphate <=> Diphosphate + UDP-glucose (R00289, EC 2.7.7.9). Catalysed by UTP--glucose-1-phosphate uridylyltransferase: H6H00_04480.
* UDP-glucose => UDP-glucuronate. UDP-glucose + H2O + 2 NAD+ <=> UDP-glucuronate + 2 NADH + 2 H+ (R00286, EC 1.1.1.22). Catalysed by UDPglucose 6-dehydrogenase: H6H00_07570, H6H00_15045.
* 2-Oxo-3-hydroxy-4-phosphobutanoate <=> O-Phospho-4-hydroxy-L-threonine. O-Phospho-4-hydroxy-L-threonine + 2-Oxoglutarate <=> 2-Oxo-3-hydroxy-4-phosphobutanoate + L-Glutamate (R05085, EC 2.6.1.52). Catalysed by phosphoserine aminotransferase: H6H00_05260.
* Pyridoxine phosphate => Pyridoxal phosphate. Pyridoxine phosphate + Oxygen <=> Hydrogen peroxide + Pyridoxal phosphate (R00278, EC 1.4.3.5). Catalysed by pyridoxamine 5'-phosphate oxidase: pdxH (H6H00_05245).
* (2S)-2-Phospholactate => (2S)-Lactyl-2-diphospho-5'-guanosine. (2S)-2-Phospholactate + GTP <=> (2S)-Lactyl-2-diphospho-5'-guanosine + Diphosphate (R09397, EC 2.7.7.68). Catalysed by 2-phospho-L-lactate/phosphoenolpyruvate guanylyltransferase: cofC (H6H00_14755).
* (2S)-Lactyl-2-diphospho-5'-guanosine + 7,8-Didemethyl-8-hydroxy-5-deazariboflavin => Coenzyme F420-0. 7,8-Didemethyl-8-hydroxy-5-deazariboflavin + (2S)-Lactyl-2-diphospho-5'-guanosine <=> Coenzyme F420-0 + GMP (R09398, EC 2.7.8.28). Catalysed by LPPG:FO 2-phospho-L-lactate transferase: H6H00_13215.
* Phosphoenolpyruvate => (2R)-O-Phospho-3-sulfolactate. (2R)-O-Phospho-3-sulfolactate <=> Sulfite + Phosphoenolpyruvate (R07476, EC 4.4.1.19). Catalysed by phosphosulfolactate synthase: H6H00_22200.
* 3-Aminopropanal => beta-Alanine. 3-Aminopropanal + NAD+ + H2O <=> beta-Alanine + NADH + H+ (R00904, EC 1.2.1.3). Catalysed by aldehyde dehydrogenase (NAD+): H6H00_00680, H6H00_12865, H6H00_15225, H6H00_18350, H6H00_19275, H6H00_29260, H6H00_29470.
* 8-Amino-7-(carboxyamino)nonanoate => Dethiobiotin. 8-Amino-7-(carboxyamino)nonanoate + ATP <=> Dethiobiotin + ADP + Orthophosphate (R12934, EC 6.3.3.3). Catalysed by dethiobiotin synthetase: bioD.
* L-Glutamate => gamma-L-Glutamyl-L-cysteine. ATP + L-Glutamate + L-Cysteine <=> ADP + Orthophosphate + gamma-L-Glutamyl-L-cysteine (R00894, EC 6.3.2.2). Catalysed by glutamate---cysteine ligase: egtA (H6H00_23180).
* D-Ribose 5-phosphate + D-Glyceraldehyde 3-phosphate + L-Glutamine => Pyridoxal phosphate. D-Ribose 5-phosphate + D-Glyceraldehyde 3-phosphate + L-Glutamine <=> Pyridoxal phosphate + L-Glutamate + 3 H2O + Orthophosphate (R10089, EC 4.3.3.6). Catalysed by pyridoxal 5'-phosphate synthase pdxS subunit: pdxS (H6H00_22110); pyridoxal 5'-phosphate synthase pdxT subunit: pdxT (H6H00_22155).
* 7,8-Dihydroneopterin 3'-triphosphate => 7,8-Dihydroneopterin. 7,8-Dihydroneopterin 3'-triphosphate + 3 H2O <=> 7,8-Dihydroneopterin + 3 Orthophosphate (R04620, EC 3.1.3.1). Catalysed by alkaline phosphatase D: H6H00_12470.
* Chorismate => 4-Amino-4-deoxychorismate. Chorismate + L-Glutamine <=> 4-Amino-4-deoxychorismate + L-Glutamate (R01716, EC 2.6.1.85). Catalysed by para-aminobenzoate synthetase component II: H6H00_08095.
* Heme => Heme O. Heme + H2O + trans,trans-Farnesyl diphosphate <=> Heme O + Diphosphate (R07411, EC 2.5.1.141). Catalysed by heme o synthase: H6H00_22945.
* Heme O => Heme A. Heme O + H2O + 2 Acceptor <=> Heme A + 2 Reduced acceptor (R07412, EC 1.17.99.9). Catalysed by heme a synthase: H6H00_22995.
* GTP => 7,8-Dihydroneopterin 3'-triphosphate. GTP + H2O <=> 7,8-Dihydroneopterin 3'-triphosphate + Formate (R00424, EC 3.5.4.16). Catalysed by GTP cyclohydrolase IA: folE (H6H00_08850).
* 4-Methyl-5-(2-phosphooxyethyl)thiazole + 4-Amino-5-hydroxymethyl-2-methylpyrimidine diphosphate => Thiamin monophosphate. 4-Amino-5-hydroxymethyl-2-methylpyrimidine diphosphate + 4-Methyl-5-(2-phosphooxyethyl)thiazole <=> Diphosphate + Thiamin monophosphate (R03223, EC 2.5.1.3). Catalysed by thiamine-phosphate pyrophosphorylase: H6H00_10615.
* NAD+ => NADP+. ATP + NAD+ <=> ADP + NADP+ (R00104, EC 2.7.1.23). Catalysed by NAD+ kinase: H6H00_25445.
* Tetrahydrofolate <=> THF-L-glutamate. ATP + Tetrahydrofolate + L-Glutamate <=> ADP + Orthophosphate + THF-L-glutamate (R00942, EC 6.3.2.17). Catalysed by dihydrofolate synthase / folylpolyglutamate synthase: H6H00_15710.
* Thiamine => 5-(2-Hydroxyethyl)-4-methylthiazole + 4-Amino-5-hydroxymethyl-2-methylpyrimidine. Thiamine + H2O <=> 4-Amino-5-hydroxymethyl-2-methylpyrimidine + 5-(2-Hydroxyethyl)-4-methylthiazole + H+ (R02133, EC 3.5.99.2). Catalysed by thiaminase (transcriptional activator TenA): tenA (H6H00_11870).
* 4-Amino-5-hydroxymethyl-2-methylpyrimidine => 4-Amino-2-methyl-5-(phosphooxymethyl)pyrimidine. ATP + 4-Amino-5-hydroxymethyl-2-methylpyrimidine <=> ADP + 4-Amino-2-methyl-5-(phosphooxymethyl)pyrimidine (R03471, EC 2.7.1.49). Catalysed by hydroxymethylpyrimidine/phosphomethylpyrimidine kinase: thiD.
* Enzyme N6-(dihydrolipoyl)lysine <=> Enzyme N6-(lipoyl)lysine. Enzyme N6-(dihydrolipoyl)lysine + NAD+ <=> Enzyme N6-(lipoyl)lysine + NADH + H+ (R07618, EC 1.8.1.4). Catalysed by dihydrolipoyl dehydrogenase: lpdA (H6H00_14460), lpdA (H6H00_17645).
* L-Methionine => S-Adenosyl-L-methionine. Orthophosphate + Diphosphate + S-Adenosyl-L-methionine <=> ATP + L-Methionine + H2O (R00177, EC 2.5.1.6). Catalysed by S-adenosylmethionine synthetase: H6H00_22715.
* Nicotinamide => Nicotinate. Nicotinamide + H2O <=> Nicotinate + Ammonia (R01268, EC 3.5.1.19). Catalysed by nicotinamidase/pyrazinamidase: H6H00_02480.
* Nicotinate => Nicotinate D-ribonucleotide. Nicotinate D-ribonucleotide + Diphosphate + ADP + Orthophosphate <=> Nicotinate + 5-Phospho-alpha-D-ribose 1-diphosphate + ATP + H2O + H+ (R01724, EC 6.3.4.21). Catalysed by nicotinate phosphoribosyltransferase: H6H00_02475.
* Cob(I)alamin => Cobamide coenzyme. ATP + Cob(I)alamin <=> Triphosphate + Cobamide coenzyme (R01492, EC 2.5.1.17). Catalysed by cob(I)alamin adenosyltransferase: H6H00_13965; cob(I)alamin adenosyltransferase: cobO.
* 3-(4-Hydroxyphenyl)pyruvate => Homogentisate. 3-(4-Hydroxyphenyl)pyruvate + Oxygen <=> Homogentisate + CO2 (R02521, EC 1.13.11.27). Catalysed by 4-hydroxyphenylpyruvate dioxygenase: hppD (H6H00_13745).
* L-Cysteine => [Enzyme]-S-sulfanylcysteine. [Enzyme]-cysteine + L-Cysteine <=> [Enzyme]-S-sulfanylcysteine + L-Alanine (R07460, EC 2.8.1.7). Catalysed by cysteine desulfurase: H6H00_14365.
* Reduced FMN => Dimethylbenzimidazole. Reduced FMN + Oxygen <=> Dimethylbenzimidazole + D-Erythrose 4-phosphate + H2O (R09083, EC 1.13.11.79). Catalysed by 5,6-dimethylbenzimidazole synthase: bluB (H6H00_17905).
* THF-polyglutamate <=> THF-polyglutamate. ATP + THF-polyglutamate(n) + L-Glutamate <=> ADP + Orthophosphate + THF-polyglutamate(n+1) (R04241, EC 6.3.2.17). Catalysed by dihydrofolate synthase / folylpolyglutamate synthase: H6H00_15710.

[Other genes on the map]
* folK (H6H00_08835): 2-amino-4-hydroxy-6-hydroxymethyldihydropteridine diphosphokinase [K00950; EC 2.7.6.3]

[Modules complete in this genome]
* Adenine ribonucleotide biosynthesis, IMP => ADP,ATP (M00049)
* Pyrimidine ribonucleotide biosynthesis, UMP => UDP/UTP,CDP/CTP (M00052)
* NAD biosynthesis, aspartate => quinolinate => NAD (M00115)
* Coenzyme A biosynthesis, pantothenate => CoA (M00120)
* Cobalamin biosynthesis, cobyrinate a,c-diamide => cobalamin (M00122)
* Biotin biosynthesis, pimeloyl-ACP/CoA => biotin (M00123)
* Siroheme biosynthesis, glutamyl-tRNA => siroheme (M00846)
* Lipoic acid biosynthesis, plants and bacteria, octanoyl-ACP => dihydrolipoyl-E2/H (M00881)
* Heme biosynthesis, bacteria, glutamyl-tRNA => coproporphyrin III => heme (M00926)
* Pyridoxal phosphate biosynthesis, R5P + glyceraldehyde-3P + glutamine => pyridoxal-P (M00916)
